EMBL GEMs Shigella dysenteriae Sd197, a genome-scale metabolic model of Shigella dysenteriae Sd197: subsystems with one or two reactions
The model file names no subsystems; reactions are grouped by the subsystem or pathway that their identifiers have in BiGG, VMH, KEGG or MetaCyc, so a group may be only a fragment of its pathway.

Urea cycle and metabolism of amino groups
- 4-Aminobutanal + H2O + NADP+ -> 4-Aminobutanoate + 2 H+ + NADPH in the cytosol. 4-Aminobutyraldehyde:NAD+ oxidoreductase (EC 1.2.1.3), encoded by YP_404360.1.

Vitamins and Cofactor Biosynthesis
- CoA + H2O -> 2 H+ + Pantetheine 4'-phosphate + Adenosine 3',5'-bisphosphate in the cytosol. Acyl Carrier Protein Synthase (EC 3.6.1.-), encoded by YP_403330.1.

Redox Metabolism
- Formaldehyde + H2O + NAD+ -> Formate + 2 H+ + NADH in the cytosol. Aldehyde dehydrogenase  formaldehyde  NAD (EC 1.2.1.46), encoded by YP_405679.1.

ARG transport
- Ornithine [cytosol] + L-Arginine [extracellular space] <-> L-Arginine [cytosol] + Ornithine [extracellular space]. Arginine/ornithine antiporter, encoded by YP_403175.1.

Butanoate metabolism
- NAD+ + R R 2 3 Butanediol <-> H+ + NADH + R Acetoin in the cytosol. R R  butanediol dehydrogenase (EC 1.1.1.4), encoded by YP_403121.1.
- CO2 + H2O <-> H+ + Bicarbonate in the cytosol. HCO3 equilibration reaction (EC 4.2.1.1), encoded by YP_401762.1 (can also be spontaneous).

Cellulose Metabolism
- Phosphate + Cellobiose <-> D-Glucose 1-phosphate + D-Glucose in the cytosol. Cellobiose phosphorylase (EC 2.4.1.20), no gene assigned.

Other Amino Acid Metabolism
- Choline + NAD+ -> Betaine aldehyde + H+ + NADH in the cytosol. Choline dehydrogenase (EC 1.1.1.1), encoded by YP_402933.1.

Alternate Carbon and Nitrogen source, Amines and Polyamines Metabolism
- H2O + Choline sulfate -> Choline + H+ + Sulfate in the cytosol. CHOLINE-SULFATASE-RXN (EC 3.1.6.6), encoded by YP_405562.1.

Secondary transporters
- 2-Dehydro-3-deoxy-D-gluconate [extracellular space] + H+ [extracellular space] <-> 2-Dehydro-3-deoxy-D-gluconate [cytosol] + H+ [cytosol]. 2-dehydro-3-deoxy-D-gluconate transport via proton symport, reversible, encoded by YP_405272.2.
- H+ [extracellular space] + D-Sorbitol [extracellular space] -> H+ [cytosol] + D-Sorbitol [cytosol]. D sorbitol transport in via proton symport, no gene assigned.

Fatty Acid Metabolism
- 3 H+ + Malonyl-CoA + 2 NADPH + Octadecanoate (n-C18:0) -> CO2 + CoA + H2O + 2 NADP+ + Arachidic acid in the cytosol. FAS200, no gene assigned.

Fatty acid synthesis
- 3 H+ + Malonyl-[acyl-carrier protein] + 2 NADPH + Octadecanoyl-ACP (n-C18:0ACP) -> Acyl carrier protein + CO2 + H2O + 2 NADP+ + Eicosanoyl-ACP (n-C20:0) in the cytosol. Fatty acid biosynthesis (n-C20:0), no gene assigned.

Methane metabolism
- Formate + NAD+ -> CO2 + NADH in the cytosol. Formate dehydrogenase (EC 1.2.1.2), encoded by YP_403270.1 and YP_405281.1.

Phosphate and sulfur
- Methanesulfonate + O2 + Flavin mononucleotide reduced -> Formaldehyde + FMN + H+ + H2O + Sulfite in the cytosol. FmnRD dependent monooxygenase  methanesulfonate, no gene assigned.
- 4 H+ + 3 NADPH + Sulfite -> 3 H2O + Hydrogen sulfide + 3 NADP+ in the cytosol. Sulfite reductase  NADPH2 (EC 1.8.1.2), encoded by YP_405415.1.

Starch and sucrose metabolism
- H2O + Alpha,alpha'-Trehalose 6-phosphate -> D-Fructose + D-Glucose 6-phosphate in the cytosol. Beta-fructofuranosidase, encoded by YP_405566.1.
- H2O + Trehalose -> 2 D-Glucose in the extracellular space. Alpha,alpha-trehalase (EC 3.2.1.28), encoded by YP_402887.1.

Iron uptake and metabolism
- 2 Flavodoxin semi oxidized + NADPH -> 2 Flavodoxin reduced + H+ + NADP+ in the cytosol. Flavodoxin reductase (NADPH), encoded by (YP_402306.1 and YP_405256.1) or (YP_404688.1 and YP_405256.1).

Membrane bioenergetics
- FMN + H+ + NADPH -> NADP+ + Flavin mononucleotide reduced in the cytosol. FMN reductase  NADPH dependent, encoded by YP_402417.1.

Putative Transporters
- 4-Aminobutanoate [cytosol] + L-Glutamate [extracellular space] <-> L-Glutamate [cytosol] + 4-Aminobutanoate [extracellular space]. 4-aminobutyrate/glutamate antiport, encoded by YP_403230.1.
- H+ [extracellular space] + Phenylpropanoate [extracellular space] <-> H+ [cytosol] + Phenylpropanoate [cytosol]. 3-phenylpropionate transport via proton symport, reversible, encoded by YP_404268.1.

Glyoxylate and dicarboxylate metabolism
- Glycolate + O2 -> Glyoxylate + Hydrogen peroxide in the cytosol. Glycolate oxidase (EC 1.1.3.15), encoded by YP_403287.1.
- Glyoxylate + H2O + NAD+ -> 2 H+ + NADH + Oxalate in the cytosol. Glyoxylate oxidase, encoded by YP_404360.1.

Glutathione metabolism
- 2 Reduced glutathione + Hydrogen peroxide -> Oxidized glutathione + 2 H2O in the cytosol. Glutathione peridoxase (EC 1.11.1.9), encoded by YP_403407.1.

Tyrosine metabolism
- 2-Hydroxyhepta-2-4-dienedioate <-> 2-Oxohept-3-ene-1,7-dioate in the cytosol. 2-hydroxyhepta-2,4-diene-1,7-dioate isomerase, encoded by YP_402856.1.
- H2O + 2-Oxohept-3-ene-1,7-dioate -> 2,4-Dihydroxyhept-2-enedioate in the cytosol. 2-oxo-hept-3-ene-1,7-dioate hydratase (EC 4.2.1.-), encoded by YP_403840.1.

Energy Metabolism
- 2 H+ [cytosol] + H2 [cytosol] + Menaquinone 8 [cytosol] -> Menaquinol 8 [cytosol] + 2 H+ [extracellular space]. Hydrogenase (menaquinone8: 2 protons), encoded by YP_404583.1 and YP_404586.1.
- FADH2 + 2 NAD+ + Ferredoxin (reduced form 4:2) <-> FAD + 2 NADH + Ferredoxin (oxidized form 4:2) in the cytosol. NAD:FAD oxidoreductase, encoded by YP_401790.2 and YP_401791.1.

Central Metabolism
- Myo-Inositol + NAD+ -> H+ + NADH + 2-Inosose in the cytosol. Inositol 2-dehydrogenase (EC 1.1.1.18), encoded by YP_403666.1.

Carbohydrates and related molecules
- 2-Methylcitrate <-> Methylisocitrate in the cytosol. Methyl cis aconitase, no gene assigned.

Nucleotide Metabolism
- H+ + H2O + 5-Methylcytosine <-> Ammonium + Thymine in the cytosol. 5-Methylcytosine aminohydrolase (EC 3.5.4.1), encoded by YP_404283.1.

Polyprenyl Metabolism
- 2-C-methyl-D-erythritol 2,4-cyclodiphosphate + H+ -> 1-hydroxy-2-methyl-2-(E)-butenyl 4-diphosphate + H2O in the cytosol. 2C-methyl-D-erythritol 2,4 cyclodiphosphate dehydratase, encoded by YP_404249.1.

Inositol phosphate metabolism
- D-Glucose 6-phosphate -> 1D-myo-Inositol 1-phosphate in the cytosol. Myo Inositol 1 phosphate synthase (EC 5.5.1.4), no gene assigned.

1 2 Propanediol Catabolism
- CoA + NAD+ + Propanal <-> H+ + NADH + Propanoyl-CoA in the cytosol. Methylmalonate-semialdehyde dehydrogenase (propanol) (EC 1.2.1.87), no gene assigned.

Oxidoreduction of electron transfer metabolites
- 4.5 H+ [cytosol] + NADH [cytosol] + Ubiquinone-8 [cytosol] -> NAD+ [cytosol] + Ubiquinol-8 [cytosol] + 3.5 H+ [extracellular space]. NADH dehydrogenase (ubiquinone-8 & 3.5 protons) (EC 1.6.5.3), encoded by YP_404033.2 and YP_404034.1 and YP_404035.1 and YP_404036.1 and YP_404037.1 and YP_404038.1 and YP_404039.1 and YP_404040.1 and YP_404041.1 and YP_404042.1 and YP_404043.1 and YP_404044.1 and YP_404045.1.

Biomass and maintenance functions
- ATP + H2O -> ADP + H+ + Phosphate in the cytosol. Nucleoside-triphosphatase (ATP) (EC 3.6.4.9), encoded by YP_401741.1 or YP_404841.1 or YP_405805.2.
- ATP + H2O -> ADP + H+ + Phosphate in the cytosol. ATP maintenance requirement (EC 3.6.1.15, 3.6.1.3, 3.6.1.5), spontaneous (no gene).

ORN transport
- ATP [cytosol] + H2O [cytosol] + Ornithine [extracellular space] -> ADP [cytosol] + H+ [cytosol] + Ornithine [cytosol] + Phosphate [cytosol]. Ornithine transport via ABC system (EC 3.6.3.21), encoded by YP_404066.1 and YP_404067.1 and YP_404068.1 and YP_404070.1.

Respiration
- ATP + Diphosphate -> ADP + Inorganic triphosphate in the cytosol. Polyphosphate kinase, encoded by YP_404229.1.
- ATP + Phosphate -> ADP + Diphosphate in the cytosol. Polyphosphate kinase, encoded by YP_404229.1.

Raffinose Metabolism
- H2O + Raffinose -> D-Fructose + Melibiose in the cytosol. Raffinose hydrolyzing enzyme (EC 3.2.1.26), encoded by YP_403814.1 or YP_404115.1.

Alternate Carbon source
- H2O + Raffinose -> D-Fructose + Melibiose in the periplasm. Raffinose hydrolase (EC 3.2.1.26), encoded by YP_403814.1 or YP_404115.1.

Pentose and glucuronate interconversions
- H+ [extracellular space] + Ribitol [extracellular space] -> H+ [cytosol] + Ribitol [cytosol]. Ribitol transport in via proton symporter, no gene assigned.
- NAD+ + Ribitol <-> H+ + NADH + D-Ribulose in the cytosol. Ribitol dehydrogenase (EC 1.1.1.56), encoded by YP_402979.1.

Alanine, aspartate and glutamate metabolism
- Pyruvate + L-Serine <-> L-Alanine + Hydroxypyruvate in the cytosol. Serine-pyruvate aminotransferase (EC 2.6.1.51), no gene assigned.

Amino Acid Metabolism
- L-Homoserine + O-Phospho-L-serine -> O-Phospho-L-homoserine + L-Serine in the cytosol. Phosphoserine:homoserine phosphotransferase, encoded by YP_405135.1.

Aromatic Compound degradation
- 4 H+ + Succinyl-CoA + Benzoate <-> Succinate + Benzoyl-CoA in the cytosol. Succinyl:benzoate CoA transferase, encoded by YP_404361.1.
- 4-Hydroxybenzoate + Succinyl-CoA <-> Succinate + 4 hydroxybenoyl CoA in the cytosol. Succinyl:4-hydroxybenzoate CoA transferase, encoded by YP_404361.1.

FUM transport
- Succinate [cytosol] + Fumarate [extracellular space] <-> Fumarate [cytosol] + Succinate [extracellular space]. Succinate:fumarate antiporter, encoded by YP_405624.1 or YP_405816.1.

Cofactor and Prosthetic Group Metabolism
- Hydrogen peroxide + Reduced thioredoxin -> 2 H2O + Oxidized thioredoxin in the cytosol. Hydrogen peroxide reductase (thioredoxin) (EC 1.11.1.16), encoded by YP_403407.1 or (YP_402107.1 and YP_404211.1) or (YP_404211.1 and YP_404359.1) or (YP_404211.1 and YP_405387.1).

Thiamine metabolism
- H2O + Thiamin -> 4-Amino-5-hydroxymethyl-2-methylpyrimidine + 4-Methyl-5-(2-hydroxyethyl)-thiazole + H+ in the cytosol. Thiaminase (EC 3.5.99.2), no gene assigned.

Tryptophan metabolism
- 2-Oxoglutarate + L-Tryptophan <-> L-Glutamate + Indolepyruvate in the cytosol. Tryptophan transaminase (EC 2.6.1.27), encoded by YP_402429.1 or YP_403344.1 or YP_405885.1 or YP_405950.1.

Nucleotides and nucleic acids
- 2 H2O + O2 + Urate -> Allantoin + CO2 + Hydrogen peroxide in the cytosol. Uricase (EC 1.7.3.3), encoded by YP_402694.1.